EMBL GEMs Centipeda periodontii DSM 2778: Reactions with no subsystem
Organism: Centipeda periodontii DSM 2778
13 reactions and 9 genes.

1. Glutaredoxin reductase, EC 1.8.4.2
   Glutaredoxin (oxidized) + 2 Reduced glutathione → Glutaredoxin (reduced) + Oxidized glutathione  (cytosol)
   Genes: WP_006304930.1

2. SCYSSL
   2 Reduced glutathione + S-Sulfo-L-cysteine ⇌ L-Cysteine + Oxidized glutathione + H+ + Sulfite  (cytosol)

3. Biomass reaction
   0.000215957 10-Formyltetrahydrofolate + 0.497466 L-Alanine + 0.000215957 S-Adenosyl-L-methionine + 0.286451 L-Arginine + 0.233442 L-Asparagine + 0.233442 L-Aspartate + 52.4155 ATP + 0.00504062 Calcium + 0.00504062 Chloride + 0.000557809 Coenzyme A + 9.68419e-05 Co2+ + 0.129292 CTP + 0.000686609 Cu2+ + 0.0886878 L-Cysteine + 0.0253397 DATP + 0.0261638 DCTP + 0.0261638 DGTP + 0.0253397 DTTP + 0.000215957 Flavin adenine dinucleotide oxidized + 0.00650293 Fe2+ + 0.00756142 Fe3+ + 0.254849 L-Glutamine + 0.254849 L-Glutamate + 0.59329 Glycine + 0.208303 GTP + 47.0666 H2O + 0.0917461 L-Histidine + 0.281354 L-Isoleucine + 0.189029 Potassium + 0.436303 L-Leucine + 0.332324 L-Lysine + 0.148832 L-Methionine + 0.00840103 Magnesium + 0.000215957 5,10-Methylenetetrahydrofolate + 0.000669178 Mn2+ + 9.68419e-05 Menaquinol 8 + 0.00177318 Nicotinamide adenine dinucleotide + 0.000432883 Nicotinamide adenine dinucleotide phosphate + 0.179414 L-Phenylalanine + 0.214074 L-Proline + 0.000215957 Pyridoxal 5'-phosphate + 0.000215957 Riboflavin + 0.208977 L-Serine + 0.004201 Sulfate + 0.000215957 5,6,7,8-Tetrahydrofolate + 0.000215957 Thiamine diphosphate + 0.245675 L-Threonine + 0.0550478 L-Tryptophan + 0.133541 L-Tyrosine + 0.0968419 Undecaprenyl-diphospho-N-acetylmuramoyl-(N-acetylglucosamine)-L-ala-D-glu-meso-2,6-diaminopimeloyl-D-ala-D-ala + 0.139553 UTP + 0.409798 L-Valine + 0.000330231 Zinc → 52.2462 ADP + 52.2462 H+ + 52.242 Phosphate + 0.749462 Diphosphate  (cytosol)

4. IMP cyclohydrolase, EC 3.5.4.10
   5-Formamido-1-(5-phospho-D-ribosyl)imidazole-4-carboxamide → H2O + IMP  (cytosol)
   Genes: WP_006306368.1

5. Acetohydroxy acid isomeroreductase, EC 1.1.1.86
   (S)-2-Acetolactate + H+ + Nicotinamide adenine dinucleotide phosphate - reduced → (R)-2,3-Dihydroxy-3-methylbutanoate + Nicotinamide adenine dinucleotide phosphate  (cytosol)
   Genes: WP_006307657.1

6. Phosphoglycerate kinase
   3-Phospho-D-glyceroyl phosphate + ADP ⇌ 3-Phospho-D-glycerate + ATP  (cytosol)
   Genes: WP_006305750.1

7. Phosphoglycerate mutase, EC 5.4.2.12
   3-Phospho-D-glycerate ⇌ D-Glycerate 2-phosphate  (cytosol)
   Genes: WP_006305752.1

8. Oxygen Independent coproporphyrinogen-III oxidase
   2 S-Adenosyl-L-methionine + Coproporphyrinogen III + 2 Nicotinamide adenine dinucleotide phosphate - reduced + 2 Ferredoxin (oxidized form 4:2) → 2 CO2 + 2 5'-Deoxyadenosine + 2 H+ + 2 L-Methionine + 2 Nicotinamide adenine dinucleotide phosphate + Protoporphyrinogen IX + 2 Ferredoxin (reduced form 4:2)  (cytosol)
   Genes: WP_006305593.1

9. Ferredoxin : nadp reductase
   H+ + Nicotinamide adenine dinucleotide - reduced + 2 Nicotinamide adenine dinucleotide phosphate + Ferredoxin (reduced form 4:2) → Nicotinamide adenine dinucleotide + 2 Nicotinamide adenine dinucleotide phosphate - reduced + Ferredoxin (oxidized form 4:2)  (cytosol)
   Genes: WP_006306089.1

10. Pyruvate synthase
   Coenzyme A + Pyruvate + Ferredoxin (oxidized form 4:2) ⇌ Acetyl-CoA + CO2 + H+ + Ferredoxin (reduced form 4:2)  (cytosol)
   Genes: WP_006307122.1

11. Cystathionine g lyase
   H2O + L Cystathionine → 2-Oxobutanoate + L-Cysteine + Ammonium  (cytosol)
   Genes: WP_006304833.1

12. Cystathionine b lyase
   H2O + L Cystathionine → L-Homocysteine + Ammonium + Pyruvate  (cytosol)
   Genes: WP_006304833.1

13. Cystathionine b synthase
   L-Homocysteine + L-Serine → H2O + L Cystathionine  (cytosol)